A KEGG organism pathway
Organism: Pseudobacter ginsenosidimutans (Prokaryotes > Bacteria > Bacteroidota > Pseudobacter) (part 2 of 3)
The steps and any description are KEGG's general ones. This genome's genes are matched to them by orthology.

Reaction sequence 17 (genes listed for only part of it)
Step 2: 2-Dehydro-3-deoxy-D-arabino-heptonate 7-phosphate <=> 3-Dehydroquinate. 2-Dehydro-3-deoxy-D-arabino-heptonate 7-phosphate <=> 3-Dehydroquinate + Orthophosphate (R03083, EC 4.2.3.4). Catalysed by 3-dehydroquinate synthase: aroB (FSB84_28770).
Step 3: 3-Dehydroquinate <=> 3-Dehydroshikimate. 3-Dehydroquinate <=> 3-Dehydroshikimate + H2O (R03084, EC 4.2.1.10). Catalysed by 3-dehydroquinate dehydratase II: aroQ (FSB84_28555).
Step 4: 3-Dehydroshikimate <=> Shikimate. Reaction R02413. No gene is listed for this step.
Step 5: Shikimate <=> Shikimate 3-phosphate. ATP + Shikimate <=> ADP + Shikimate 3-phosphate (R02412, EC 2.7.1.71). Catalysed by shikimate kinase: FSB84_28950.
Step 6: Shikimate 3-phosphate <=> 5-O-(1-Carboxyvinyl)-3-phosphoshikimate. Phosphoenolpyruvate + Shikimate 3-phosphate <=> Orthophosphate + 5-O-(1-Carboxyvinyl)-3-phosphoshikimate (R03460, EC 2.5.1.19). Catalysed by 3-phosphoshikimate 1-carboxyvinyltransferase: aroA (FSB84_28765).
Step 7: 5-O-(1-Carboxyvinyl)-3-phosphoshikimate <=> Chorismate. 5-O-(1-Carboxyvinyl)-3-phosphoshikimate <=> Chorismate + Orthophosphate (R01714, EC 4.2.3.5). Catalysed by chorismate synthase: FSB84_28760.

Reaction sequence 18 (genes listed for only part of it)
Step 1: Ammonia <=> L-Glutamine. ATP + L-Glutamate + Ammonia <=> ADP + Orthophosphate + L-Glutamine (R00253, EC 6.3.1.2). Catalysed by glutamine synthetase: FSB84_29860.
Step 2: L-Glutamine <=> Carbamoyl phosphate. 2 ATP + L-Glutamine + HCO3- + H2O <=> 2 ADP + Orthophosphate + L-Glutamate + Carbamoyl phosphate (R00575, EC 6.3.5.5). Catalysed by carbamoyl-phosphate synthase large subunit: carB (FSB84_08895); carbamoyl-phosphate synthase small subunit: carA (FSB84_28565).
Step 3: Carbamoyl phosphate <=> L-Citrulline. Reaction R01398. No gene is listed for this step.
Step 4: L-Citrulline <=> N-(L-Arginino)succinate. ATP + L-Citrulline + L-Aspartate <=> AMP + Diphosphate + N-(L-Arginino)succinate (R01954, EC 6.3.4.5). Catalysed by argininosuccinate synthase: argG (FSB84_09400).
Step 5: N-(L-Arginino)succinate <=> L-Arginine. N-(L-Arginino)succinate <=> Fumarate + L-Arginine (R01086, EC 4.3.2.1). Catalysed by argininosuccinate lyase: argH (FSB84_09370).
Step 6: L-Arginine <=> CO2 + Ammonia. Reaction R13308. No gene is listed for this step.

Reaction sequence 19
Step 1: Chorismate <=> Prephenate (R01715, EC 5.4.99.5). Catalysed by chorismate mutase: FSB84_28780.
Step 2: Prephenate <=> Phenylpyruvate. Prephenate <=> Phenylpyruvate + H2O + CO2 (R01373, EC 4.2.1.51). Catalysed by prephenate dehydratase: FSB84_28805.
Step 3: Phenylpyruvate <=> L-Phenylalanine. L-Phenylalanine + 2-Oxoglutarate <=> Phenylpyruvate + L-Glutamate (R00694, EC 2.6.1.1, 2.6.1.9). Catalysed by aspartate aminotransferase: FSB84_07790, FSB84_13265, FSB84_27935; histidinol-phosphate aminotransferase: FSB84_24940, hisC.

Reaction sequence 20 (genes listed for only part of it)
Step 1: D-Glucose 1-phosphate <=> ADP-glucose. ATP + D-Glucose 1-phosphate <=> Diphosphate + ADP-glucose (R00948, EC 2.7.7.27). Catalysed by glucose-1-phosphate adenylyltransferase: FSB84_21940.
Step 2: ADP-glucose <=> Amylose. ADP-glucose + Amylose <=> ADP + Amylose (R02421, EC 2.4.1.21). Catalysed by starch synthase: FSB84_21935, FSB84_25705.
Step 3: Amylose <=> Starch (R02110, EC 2.4.1.18). Catalysed by 1,4-alpha-glucan branching enzyme: glgB (FSB84_21995).
Step 4: Starch <=> Maltodextrin. Reaction R11261. No gene is listed for this step.
Step 5: Maltodextrin <=> 1-alpha-D-[(1->4)-alpha-D-Glucosyl](n-1)-alpha-D-glucopyranoside. Reaction R01824. No gene is listed for this step.
Step 6: 1-alpha-D-[(1->4)-alpha-D-Glucosyl](n-1)-alpha-D-glucopyranoside <=> alpha,alpha-Trehalose. Reaction R11256. No gene is listed for this step.

Reaction sequence 21 (genes listed for only part of it)
Step 1: Lycopene <=> delta-Carotene. Reaction R06963. No gene is listed for this step.
Step 2: delta-Carotene <=> alpha-Carotene (R06962, EC 5.5.1.19). Catalysed by lycopene beta-cyclase: FSB84_04675.
Step 3: alpha-Carotene <=> Zeinoxanthin. alpha-Carotene + 2 Reduced ferredoxin + H+ + Oxygen <=> Zeinoxanthin + 2 Oxidized ferredoxin + H2O (R07530, EC 1.14.15.24). Catalysed by beta-carotene 3-hydroxylase: FSB84_04680.
Step 4: Zeinoxanthin <=> Lutein. Reaction R07531. No gene is listed for this step.

Further reactions
  Delta7-Avenasterol <=> 5-Dehydroavenasterol. Delta7-Avenasterol + 2 Ferrocytochrome b5 + Oxygen + 2 H+ <=> 5-Dehydroavenasterol + 2 Ferricytochrome b5 + 2 H2O (R07486, EC 1.14.19.20). Catalysed by Delta7-sterol 5-desaturase: FSB84_04535.
  Episterol <=> 5-Dehydroepisterol. Episterol + 2 Ferrocytochrome b5 + Oxygen + 2 H+ <=> 5-Dehydroepisterol + 2 Ferricytochrome b5 + 2 H2O (R07491, EC 1.14.19.20). Catalysed by Delta7-sterol 5-desaturase: FSB84_04535.
  3-Oxo-OPC8-CoA <=> OPC6-CoA. OPC6-CoA + Acetyl-CoA <=> CoA + 3-Oxo-OPC8-CoA (R07891, EC 2.3.1.16). Catalysed by acetyl-CoA acyltransferase: FSB84_10965.
  3-Oxo-OPC6-CoA <=> OPC4-CoA. OPC4-CoA + Acetyl-CoA <=> CoA + 3-Oxo-OPC6-CoA (R07895, EC 2.3.1.16). Catalysed by acetyl-CoA acyltransferase: FSB84_10965.
  3-Oxo-OPC4-CoA <=> (+)-7-Isojasmonic acid CoA. (+)-7-Isojasmonic acid CoA + Acetyl-CoA <=> CoA + 3-Oxo-OPC4-CoA (R07899, EC 2.3.1.16). Catalysed by acetyl-CoA acyltransferase: FSB84_10965.
  Acetyl-CoA <=> Acetoacetyl-CoA. 2 Acetyl-CoA <=> CoA + Acetoacetyl-CoA (R00238, EC 2.3.1.16, 2.3.1.9). Catalysed by acetyl-CoA C-acetyltransferase: FSB84_21590; acetyl-CoA acyltransferase: FSB84_10965.
  trans-Anhydromevalonate 5-phosphate <=> Isopentenyl phosphate. trans-Anhydromevalonate 5-phosphate <=> Isopentenyl phosphate + CO2 (R12895, EC 4.1.1.126). Catalysed by flavin prenyltransferase: FSB84_28920.
  1,4-Dihydroxy-2-naphthoyl-CoA <=> 1,4-Dihydroxy-2-naphthoate. 1,4-Dihydroxy-2-naphthoyl-CoA + H2O <=> 1,4-Dihydroxy-2-naphthoate + CoA (R07262, EC 3.1.2.28). Catalysed by 1,4-dihydroxy-2-naphthoyl-CoA hydrolase: FSB84_26295.
  Hydrogen peroxide <=> Oxygen. 2 Hydrogen peroxide <=> Oxygen + 2 H2O (R00009, EC 1.11.1.6). Catalysed by catalase: FSB84_27370.
  Glycine <=> L-Serine. 5,10-Methylenetetrahydrofolate + Glycine + H2O <=> Tetrahydrofolate + L-Serine (R00945, EC 2.1.2.1). Catalysed by glycine hydroxymethyltransferase: FSB84_12090.
  Glycine <=> Ammonia. Glycine + Tetrahydrofolate + NAD+ <=> 5,10-Methylenetetrahydrofolate + Ammonia + CO2 + NADH + H+ (R01221, EC 1.4.1.27). Catalysed by glycine cleavage system P protein (glycine dehydrogenase): gcvP (FSB84_13855); dihydrolipoyl dehydrogenase: lpdA (FSB84_08420), lpdA (FSB84_28210); glycine cleavage system T protein (aminomethyltransferase): gcvT (FSB84_06965); glycine cleavage system H protein: gcvH (FSB84_09060).
  Demethylmenaquinol <=> Menaquinol. Demethylmenaquinol + S-Adenosyl-L-methionine <=> Menaquinol + S-Adenosyl-L-homocysteine (R09736, EC 2.1.1.163). Catalysed by demethylmenaquinone methyltransferase / 2-methoxy-6-polyprenyl-1,4-benzoquinol methylase: ubiE (FSB84_11110).
  4-Hydroxybenzoate + all-trans-Polyprenyl diphosphate <=> 4-Hydroxy-3-polyprenylbenzoate. all-trans-Polyprenyl diphosphate + 4-Hydroxybenzoate <=> 4-Hydroxy-3-polyprenylbenzoate + Diphosphate (R05000, EC 2.5.1.39). Catalysed by 4-hydroxybenzoate polyprenyltransferase: FSB84_28435.
  4-Hydroxy-3-polyprenylbenzoate <=> 2-Polyprenylphenol. 2-Polyprenylphenol + CO2 <=> 4-Hydroxy-3-polyprenylbenzoate (R04985, EC 4.1.1.98). Catalysed by 4-hydroxy-3-polyprenylbenzoate decarboxylase: FSB84_25555; flavin prenyltransferase: FSB84_28920.
  2-Methoxy-6-all-trans-polyprenyl-1,4-benzoquinol <=> 5-Methoxy-2-methyl-3-(all-trans-polyprenyl)benzene-1,4-diol. S-Adenosyl-L-methionine + 2-Methoxy-6-all-trans-polyprenyl-1,4-benzoquinol <=> S-Adenosyl-L-homocysteine + 5-Methoxy-2-methyl-3-(all-trans-polyprenyl)benzene-1,4-diol (R09737, EC 2.1.1.201). Catalysed by demethylmenaquinone methyltransferase / 2-methoxy-6-polyprenyl-1,4-benzoquinol methylase: ubiE.
  3,4-Dihydroxy-L-phenylalanine <=> 4,5-seco-Dopa. 3,4-Dihydroxy-L-phenylalanine + Oxygen <=> 4,5-seco-Dopa (R08836, EC 1.13.11.-). Catalysed by 4,5-DOPA dioxygenase extradiol: ygiD (FSB84_02720).
  D-Fructose 6-phosphate <=> D-Mannose 6-phosphate. D-Mannose 6-phosphate <=> D-Fructose 6-phosphate (R00772, EC 5.3.1.8). Catalysed by mannose-6-phosphate isomerase: manA (FSB84_18290).
  D-Mannose 6-phosphate <=> D-Mannose 1-phosphate (R01818, EC 5.4.2.8). Catalysed by phosphomannomutase: glmM (FSB84_28470).
  D-Mannose 1-phosphate <=> GDP-mannose. GTP + D-Mannose 1-phosphate <=> Diphosphate + GDP-mannose (R00885, EC 2.7.7.13). Catalysed by mannose-1-phosphate guanylyltransferase: FSB84_06870.
  L-Galactose <=> L-Galactono-1,4-lactone. L-Galactose + NAD+ <=> L-Galactono-1,4-lactone + NADH + H+ (R07675, EC 1.1.1.122). Catalysed by D-threo-aldose 1-dehydrogenase: FSB84_27110.
  Anthraniloyl-CoA <=> 2-Methylquinolin-4-ol. Anthraniloyl-CoA + 2 Malonyl-CoA <=> 2-Methylquinolin-4-ol + 3 CO2 + 3 CoA (R12049, EC 2.3.1.-). Catalysed by acyl carrier protein: FSB84_09440.
  Indoleglycerol phosphate <=> Indole. Indoleglycerol phosphate <=> Indole + D-Glyceraldehyde 3-phosphate (R02340, EC 4.2.1.20). Catalysed by tryptophan synthase alpha chain: FSB84_28065; tryptophan synthase beta chain: trpB.
  L-Methionine <=> S-Adenosyl-L-methionine. Orthophosphate + Diphosphate + S-Adenosyl-L-methionine <=> ATP + L-Methionine + H2O (R00177, EC 2.5.1.6). Catalysed by S-adenosylmethionine synthetase: FSB84_25695.
  L-Tryptophan <=> Tryptamine. L-Tryptophan <=> Tryptamine + CO2 (R00685, EC 4.1.1.105, 4.1.1.28). Catalysed by aromatic-L-amino-acid/L-tryptophan decarboxylase: FSB84_08700.
  Canthaxanthin <=> Phoenicoxanthin. Canthaxanthin + 2 Reduced ferredoxin + H+ + Oxygen <=> Phoenicoxanthin + 2 Oxidized ferredoxin + H2O (R07568, EC 1.14.15.24). Catalysed by beta-carotene 3-hydroxylase: FSB84_04680.
  Phoenicoxanthin <=> Astaxanthin. Phoenicoxanthin + 2 Reduced ferredoxin + H+ + Oxygen <=> Astaxanthin + 2 Oxidized ferredoxin + H2O (R07572, EC 1.14.15.24). Catalysed by beta-carotene 3-hydroxylase: FSB84_04680.
  L-Arogenate <=> L-Phenylalanine. L-Arogenate <=> L-Phenylalanine + H2O + CO2 (R00691, EC 4.2.1.51). Catalysed by prephenate dehydratase: FSB84_28805.
  trans,trans-Farnesyl diphosphate <=> di-trans,poly-cis-Undecaprenyl diphosphate. trans,trans-Farnesyl diphosphate + 8 Isopentenyl diphosphate <=> di-trans,poly-cis-Undecaprenyl diphosphate + 8 Diphosphate (R06447, EC 2.5.1.31). Catalysed by undecaprenyl diphosphate synthase: FSB84_05530.
  trans,trans-Farnesyl diphosphate <=> all-trans-Octaprenyl diphosphate. trans,trans-Farnesyl diphosphate + 5 Isopentenyl diphosphate <=> all-trans-Octaprenyl diphosphate + 5 Diphosphate (R09248, EC 2.5.1.90). Catalysed by octaprenyl-diphosphate synthase: FSB84_01880.
  Acyl-carrier protein + Malonyl-CoA <=> Malonyl-[acyl-carrier protein]. Malonyl-CoA + Acyl-carrier protein <=> CoA + Malonyl-[acyl-carrier protein] (R01626, EC 2.3.1.39). Catalysed by [acyl-carrier-protein] S-malonyltransferase: fabD (FSB84_01760).
  Acetyl-CoA <=> Malonyl-CoA. ATP + Acetyl-CoA + HCO3- <=> ADP + Orthophosphate + Malonyl-CoA (R00742, EC 6.4.1.2). Catalysed by acetyl-CoA carboxylase, biotin carboxylase subunit: accC (FSB84_13410); acetyl-CoA carboxylase carboxyl transferase subunit alpha: FSB84_00255; acetyl-CoA carboxylase carboxyl transferase subunit beta: FSB84_19315; acetyl-CoA carboxylase biotin carboxyl carrier protein: accB (FSB84_13405).
  Acetaldehyde <=> Acetate. Acetaldehyde + NAD+ + H2O <=> Acetate + NADH + H+ (R00710, EC 1.2.1.3). Catalysed by aldehyde dehydrogenase (NAD+): FSB84_05415.
  Acetate <=> Acetyl-CoA. ATP + Acetate + CoA <=> AMP + Diphosphate + Acetyl-CoA (R00235, EC 6.2.1.1). Catalysed by acetyl-CoA synthetase: acs (FSB84_05130).
  Propanoyl-CoA + Acetyl-CoA <=> 2-Methylacetoacetyl-CoA. Propanoyl-CoA + Acetyl-CoA <=> CoA + 2-Methylacetoacetyl-CoA (R00927, EC 2.3.1.16). Catalysed by acetyl-CoA acyltransferase: FSB84_10965.
  cis-beta-D-Glucosyl-2-hydroxycinnamate <=> cis-2-Hydroxycinnamate. cis-beta-D-Glucosyl-2-hydroxycinnamate + H2O <=> cis-2-Hydroxycinnamate + D-Glucose (R04998, EC 3.2.1.21). Catalysed by beta-glucosidase: FSB84_02455, bglX (FSB84_07690), bglX (FSB84_15930), FSB84_17715, FSB84_24785, FSB84_27175.
  Acetaldehyde <=> Acetate. Acetaldehyde + NADP+ + H2O <=> Acetate + NADPH + H+ (R00711, EC 1.2.1.-). Catalysed by aldehyde dehydrogenase: FSB84_21150.
  Malonyl-CoA <=> Dodecanoyl-[acyl-carrier protein]. Malonyl-CoA + Acetyl-CoA <=> Dodecanoyl-[acyl-carrier protein] (R11671). Catalysed by 3-oxoacyl-[acyl-carrier protein] reductase: fabG (FSB84_07845), FSB84_10135, FSB84_10145, FSB84_17750, FSB84_21295, FSB84_29000; enoyl-[acyl-carrier protein] reductase I: FSB84_11350; [acyl-carrier-protein] S-malonyltransferase: fabD.
  L-Aspartate <=> Oxaloacetate. L-Aspartate + 2-Oxoglutarate <=> Oxaloacetate + L-Glutamate (R00355, EC 2.6.1.1). Catalysed by aspartate aminotransferase: FSB84_07790, FSB84_13265, FSB84_27935.
  Oxaloacetate <=> Phosphoenolpyruvate. ATP + Oxaloacetate <=> ADP + Phosphoenolpyruvate + CO2 (R00341, EC 4.1.1.49). Catalysed by phosphoenolpyruvate carboxykinase (ATP): pckA (FSB84_11405).
  Pyruvate <=> Phosphoenolpyruvate. ATP + Pyruvate + H2O <=> AMP + Phosphoenolpyruvate + Orthophosphate (R00199, EC 2.7.9.2). Catalysed by pyruvate, water dikinase: ppsA (FSB84_30010).
  Pyruvate <=> Phosphoenolpyruvate. ATP + Pyruvate <=> ADP + Phosphoenolpyruvate (R00200, EC 2.7.1.40). Catalysed by pyruvate kinase: pyk (FSB84_17810).
  Pyruvate <=> Acetyl-CoA. Pyruvate + CoA + NAD+ <=> Acetyl-CoA + CO2 + NADH + H+ (R00209, EC 1.2.1.104). Catalysed by pyruvate dehydrogenase E1 component subunit alpha: pdhA (FSB84_23770); pyruvate dehydrogenase E1 component subunit beta: FSB84_21630; dihydrolipoyl dehydrogenase: lpdA; pyruvate dehydrogenase E2 component (dihydrolipoyllysine-residue acetyltransferase): FSB84_11230.
  Pyruvate <=> Acetyl-CoA. 2 Reduced ferredoxin + Acetyl-CoA + CO2 + 2 H+ <=> 2 Oxidized ferredoxin + Pyruvate + CoA (R01196, EC 1.2.7.11). Catalysed by 2-oxoglutarate/2-oxoacid ferredoxin oxidoreductase subunit alpha: FSB84_05045; 2-oxoglutarate/2-oxoacid ferredoxin oxidoreductase subunit beta: FSB84_05765.
  4-Coumarate <=> 4-Hydroxystyrene. 4-Coumarate <=> 4-Hydroxystyrene + CO2 (R02952, EC 4.1.1.102). Catalysed by flavin prenyltransferase: FSB84_28920.
  Sinapyl alcohol <=> Syringyl lignin (R03919, EC 1.11.1.21). Catalysed by catalase-peroxidase: katG (FSB84_21060).
  3,4-Dihydroxy-L-phenylalanine <=> Dopamine. 3,4-Dihydroxy-L-phenylalanine <=> Dopamine + CO2 (R02080, EC 4.1.1.28). Catalysed by aromatic-L-amino-acid/L-tryptophan decarboxylase: FSB84_08700.
  Dopamine <=> 3,4-Dihydroxyphenylacetaldehyde. Dopamine + H2O + Oxygen <=> 3,4-Dihydroxyphenylacetaldehyde + Ammonia + Hydrogen peroxide (R04300, EC 1.4.3.4). Catalysed by monoamine oxidase: FSB84_24190.
  L-Tyrosine <=> 3-(4-Hydroxyphenyl)pyruvate. L-Tyrosine + 2-Oxoglutarate <=> 3-(4-Hydroxyphenyl)pyruvate + L-Glutamate (R00734, EC 2.6.1.1, 2.6.1.9). Catalysed by aspartate aminotransferase: FSB84_07790, FSB84_13265, FSB84_27935; histidinol-phosphate aminotransferase: FSB84_24940, hisC.
  L-Tyrosine <=> Tyramine. L-Tyrosine <=> Tyramine + CO2 (R00736, EC 4.1.1.28). Catalysed by aromatic-L-amino-acid/L-tryptophan decarboxylase: FSB84_08700.
  Coniferyl alcohol <=> Guaiacyl lignin (R02596, EC 1.11.1.21). Catalysed by catalase-peroxidase: katG.
  4-Coumaryl alcohol <=> p-Hydroxyphenyl lignin (R04007, EC 1.11.1.21). Catalysed by catalase-peroxidase: katG.
  all-trans-Neurosporene <=> beta-Zeacarotene (R04801, EC 5.5.1.19). Catalysed by lycopene beta-cyclase: FSB84_04675.
  Dimethylallyl diphosphate <=> tRNA containing 6-isopentenyladenosine. Dimethylallyl diphosphate + tRNA adenine <=> Diphosphate + tRNA containing 6-isopentenyladenosine (R01122, EC 2.5.1.75). Catalysed by tRNA dimethylallyltransferase: miaA (FSB84_15335).
  Dimethylallyl diphosphate <=> 1-Hydroxy-2-methyl-2-butenyl 4-diphosphate. Dimethylallyl diphosphate + 2 Oxidized ferredoxin + H2O <=> 1-Hydroxy-2-methyl-2-butenyl 4-diphosphate + 2 Reduced ferredoxin + 2 H+ (R08210, EC 1.17.7.4). Catalysed by 4-hydroxy-3-methylbut-2-en-1-yl diphosphate reductase: FSB84_13425.
  Chorismate <=> 3-[(1-Carboxyvinyl)oxy]benzoate. Chorismate <=> 3-[(1-Carboxyvinyl)oxy]benzoate + H2O (R10666, EC 4.2.1.151). Catalysed by chorismate dehydratase: FSB84_20045.
  3-[(1-Carboxyvinyl)oxy]benzoate <=> 6-Amino-6-deoxyfutalosine. S-Adenosyl-L-methionine + 3-[(1-Carboxyvinyl)oxy]benzoate + H2O <=> 6-Amino-6-deoxyfutalosine + L-Methionine + HCO3- (R10667, EC 2.5.1.120). Catalysed by aminodeoxyfutalosine synthase: mqnE (FSB84_27780).
  Dehypoxanthine futalosine <=> Cyclic dehypoxanthine futalosine. Dehypoxanthine futalosine + S-Adenosyl-L-methionine <=> Cyclic dehypoxanthine futalosine + 5'-Deoxyadenosine + L-Methionine (R08588, EC 1.21.98.1). Catalysed by cyclic dehypoxanthinyl futalosine synthase: mqnC (FSB84_06225).
  Cyclic dehypoxanthine futalosine <=> 1,4-Dihydroxy-6-naphthoate. Cyclic dehypoxanthine futalosine <=> 1,4-Dihydroxy-6-naphthoate + Glycerone (R08589, EC 4.1.99.29). Catalysed by 5,8-dihydroxy-2-naphthoate synthase: FSB84_01785.
  Menaquinone <=> Menaquinol. Menaquinone + H+ + NADH <=> Menaquinol + NAD+ (R02964, EC 1.6.5.2). Catalysed by NAD(P)H dehydrogenase (quinone): FSB84_17330.
  6-Amino-6-deoxyfutalosine <=> Futalosine. 6-Amino-6-deoxyfutalosine + H2O <=> Futalosine + Ammonia (R10695, EC 3.5.4.40). Catalysed by aminodeoxyfutalosine deaminase: FSB84_09085.
  Futalosine <=> Dehypoxanthine futalosine. Futalosine + H2O <=> Dehypoxanthine futalosine + Hypoxanthine (R08587, EC 3.2.2.26). Catalysed by futalosine hydrolase: mqnB (FSB84_01780).
  Phylloquinol <=> Phylloquinone. Phylloquinone + NADH + H+ <=> Phylloquinol + NAD+ (R03816, EC 1.6.5.2). Catalysed by NAD(P)H dehydrogenase (quinone): FSB84_17330.
  2-Oxoglutarate <=> Succinyl-CoA. 2 Reduced ferredoxin + Succinyl-CoA + CO2 + 2 H+ <=> 2 Oxidized ferredoxin + 2-Oxoglutarate + CoA (R01197, EC 1.2.7.11, 1.2.7.3). Catalysed by 2-oxoglutarate/2-oxoacid ferredoxin oxidoreductase subunit alpha: FSB84_05045; 2-oxoglutarate/2-oxoacid ferredoxin oxidoreductase subunit beta: FSB84_05765.
  2-Oxoglutarate <=> Succinyl-CoA. 2-Oxoglutarate + CoA + NAD+ <=> Succinyl-CoA + CO2 + NADH + H+ (R08549, EC 1.2.1.105). Catalysed by 2-oxoglutarate dehydrogenase E1 component: FSB84_01110; dihydrolipoyl dehydrogenase: lpdA; 2-oxoglutarate dehydrogenase E2 component (dihydrolipoamide succinyltransferase): odhB (FSB84_01105), FSB84_28305.
  L-Glutamate <=> 2-Oxoglutarate. 2 L-Glutamate + NADP+ <=> L-Glutamine + 2-Oxoglutarate + NADPH + H+ (R00114, EC 1.4.1.13). Catalysed by glutamate synthase (NADPH) large chain: gltB (FSB84_01590); glutamate synthase (NADPH) small chain: FSB84_01585.
  L-Glutamate <=> L-Glutamyl 5-phosphate. ATP + L-Glutamate <=> ADP + L-Glutamyl 5-phosphate (R00239, EC 2.7.2.11). Catalysed by glutamate 5-kinase: proB (FSB84_02330).
  N-Acetyl-L-glutamate <=> N-Acetyl-L-glutamate 5-phosphate. ATP + N-Acetyl-L-glutamate <=> ADP + N-Acetyl-L-glutamate 5-phosphate (R02649, EC 2.7.2.8). Catalysed by acetylglutamate kinase: argB (FSB84_09380).
  Uroporphyrinogen I <=> Coproporphyrinogen I. Uroporphyrinogen I <=> Coproporphyrinogen I + 4 CO2 (R04972, EC 4.1.1.37). Catalysed by uroporphyrinogen decarboxylase: hemE.
  Protoporphyrin <=> Magnesium protoporphyrin. ATP + Protoporphyrin + Magnesium cation + H2O <=> ADP + Orthophosphate + Magnesium protoporphyrin + 2 H+ (R03877, EC 6.6.1.1). Catalysed by magnesium chelatase subunit I: FSB84_20440.
  Heme <=> Heme O. Heme + H2O + trans,trans-Farnesyl diphosphate <=> Heme O + Diphosphate (R07411, EC 2.5.1.141). Catalysed by heme o synthase: cyoE (FSB84_06115).
  Heme O <=> Heme A. Heme O + H2O + 2 Acceptor <=> Heme A + 2 Reduced acceptor (R07412, EC 1.17.99.9). Catalysed by heme a synthase: FSB84_05800.
  3-Phospho-D-glycerate <=> 3-Phospho-D-glyceroyl phosphate. ATP + 3-Phospho-D-glycerate <=> ADP + 3-Phospho-D-glyceroyl phosphate (R01512, EC 2.7.2.3). Catalysed by phosphoglycerate kinase: FSB84_02035.
  3-Phospho-D-glycerate <=> 3-Phosphonooxypyruvate. 3-Phospho-D-glycerate + NAD+ <=> 3-Phosphonooxypyruvate + NADH + H+ (R01513, EC 1.1.1.95). Catalysed by D-3-phosphoglycerate dehydrogenase / 2-oxoglutarate reductase: FSB84_07375, FSB84_09765, serA (FSB84_22045).
  L-Serine <=> Pyruvate. L-Serine <=> Pyruvate + Ammonia (R00220, EC 4.3.1.17, 4.3.1.19). Catalysed by L-serine dehydratase: FSB84_27795; threonine dehydratase: ilvA (FSB84_12865).
  O-Phospho-L-serine <=> 3-Phosphonooxypyruvate. O-Phospho-L-serine + 2-Oxoglutarate <=> 3-Phosphonooxypyruvate + L-Glutamate (R04173, EC 2.6.1.52). Catalysed by phosphoserine aminotransferase: serC (FSB84_08725).
  L-Serine <=> L-Cysteine. L-Serine + Hydrogen sulfide <=> L-Cysteine + H2O (R00891, EC 4.2.1.22). Catalysed by cystathionine beta-synthase: FSB84_28865.
  L-Serine <=> L-Cystathionine. L-Serine + L-Homocysteine <=> L-Cystathionine + H2O (R01290, EC 4.2.1.22). Catalysed by cystathionine beta-synthase: FSB84_28865.
  L-Cystathionine <=> L-Cysteine. L-Cystathionine + H2O <=> L-Cysteine + Ammonia + 2-Oxobutanoate (R01001, EC 4.4.1.1). Catalysed by cystathionine gamma-lyase: FSB84_05650.
  L-Cystathionine <=> L-Homocysteine. L-Cystathionine + H2O <=> L-Homocysteine + Ammonia + Pyruvate (R01286, EC 4.4.1.13). Catalysed by cysteine-S-conjugate beta-lyase: FSB84_01470.
  L-Homocysteine <=> L-Methionine. 5-Methyltetrahydrofolate + L-Homocysteine <=> Tetrahydrofolate + L-Methionine (R00946, EC 2.1.1.13). Catalysed by 5-methyltetrahydrofolate--homocysteine methyltransferase: FSB84_08195.
  2-(2'-Methylthio)ethylmalic acid <=> 3-(2'-Methylthio)ethylmalic acid (R08620, EC 4.2.1.170). Catalysed by 3-isopropylmalate/(R)-2-methylmalate dehydratase large subunit: leuC.
  2-Oxo-5-methylthiopentanoic acid <=> Homomethionine. 2-Oxo-5-methylthiopentanoic acid + L-Amino acid <=> Homomethionine + 2-Oxo acid (R08622, EC 2.6.1.-). Catalysed by branched-chain amino acid aminotransferase: FSB84_12840, FSB84_29650.
  L-Homocysteine <=> L-Methionine. 5-Methyltetrahydropteroyltri-L-glutamate + L-Homocysteine <=> Tetrahydropteroyltri-L-glutamate + L-Methionine (R04405, EC 2.1.1.14). Catalysed by 5-methyltetrahydropteroyltriglutamate--homocysteine methyltransferase: metE (FSB84_10345).
  D-Glycerate <=> 2-Phospho-D-glycerate. D-Glycerate + ATP <=> 2-Phospho-D-glycerate + ADP (R08572, EC 2.7.1.165). Catalysed by glycerate 2-kinase: FSB84_05420.
  2-Phospho-D-glycerate <=> Phosphoenolpyruvate. 2-Phospho-D-glycerate <=> Phosphoenolpyruvate + H2O (R00658, EC 4.2.1.11). Catalysed by enolase 1/2/3: FSB84_05090.
  2-Phospho-D-glycerate <=> 3-Phospho-D-glycerate (R01518, EC 5.4.2.12). Catalysed by 2,3-bisphosphoglycerate-independent phosphoglycerate mutase: FSB84_04150.
  Ammonia <=> L-Glutamine. L-Glutamine + H2O <=> L-Glutamate + Ammonia (R00256, EC 3.5.1.2, 6.3.5.5). Catalysed by carbamoyl-phosphate synthase large subunit: carB; carbamoyl-phosphate synthase small subunit: carA; phosphoribosylformylglycinamidine synthase subunit PurQ / glutaminase: purQ (FSB84_12055).
  L-Proline <=> (S)-1-Pyrroline-5-carboxylate. L-Proline + NAD+ <=> (S)-1-Pyrroline-5-carboxylate + NADH + H+ (R01248, EC 1.5.1.2). Catalysed by pyrroline-5-carboxylate reductase: proC (FSB84_29830).
  L-Proline <=> (S)-1-Pyrroline-5-carboxylate. L-Proline + NADP+ <=> (S)-1-Pyrroline-5-carboxylate + NADPH + H+ (R01251, EC 1.5.1.2). Catalysed by pyrroline-5-carboxylate reductase: proC.
  L-Proline <=> (S)-1-Pyrroline-5-carboxylate. L-Proline + Quinone <=> (S)-1-Pyrroline-5-carboxylate + Hydroquinone (R01253, EC 1.5.5.2). Catalysed by proline dehydrogenase: FSB84_29420.
  ATP + Glycerol <=> ADP + sn-Glycerol 3-phosphate (R00847, EC 2.7.1.30). Catalysed by glycerol kinase: glpK (FSB84_19620).
  Links D-Glyceraldehyde and D-Glycerate. D-Glyceraldehyde + NAD+ + H2O <=> D-Glycerate + NADH + H+ (R01752, EC 1.2.1.3). Catalysed by aldehyde dehydrogenase (NAD+): FSB84_05415.
  CDP-diacylglycerol <=> Phosphatidylserine. CDP-diacylglycerol + L-Serine <=> CMP + Phosphatidylserine (R01800, EC 2.7.8.8). Catalysed by CDP-diacylglycerol---serine O-phosphatidyltransferase: FSB84_11415.
  Phosphatidylserine <=> Phosphatidylethanolamine. Phosphatidylserine <=> Phosphatidylethanolamine + CO2 (R02055, EC 4.1.1.65). Catalysed by phosphatidylserine decarboxylase: FSB84_05380.
  Phosphatidate <=> CDP-diacylglycerol. CTP + Phosphatidate <=> Diphosphate + CDP-diacylglycerol (R01799, EC 2.7.7.41). Catalysed by phosphatidate cytidylyltransferase: FSB84_05385.
  Phosphatidate <=> 1-Acyl-sn-glycerol 3-phosphate. Phosphatidate + CoA <=> 1-Acyl-sn-glycerol 3-phosphate + Acyl-CoA (R02241, EC 2.3.1.51). Catalysed by 1-acyl-sn-glycerol-3-phosphate acyltransferase: FSB84_25370.

Name of this pathway: Biosynthesis of secondary metabolites - Pseudobacter ginsenosidimutans
KEGG pathway pgo01110
